One subsystem of AGORA2 Escherichia coli KTE176, a genome-scale metabolic model of Escherichia coli KTE176, version 2.01: 27 reactions and 18 genes.

reaction | equation | compartment | EC | gene rule | PMID
oxidoreductase | 2-Octaprenyl-3-methyl-6-methoxy-1,4-benzoquinone + NADPH + O2 → H2O + NADP+ + 2-Octaprenyl-3-methyl-5-hydroxy-6-methoxy-1,4-benzoquinone | cytosol | 1.14.13.- | 1169401.3.717_16.peg | -
3-demethylubiquinone-9 3-o-methyltransferase | S-Adenosyl-L-methionine + 2-Octaprenyl-3-methyl-5-hydroxy-6-methoxy-1,4-benzoquinone ⇌ S-Adenosyl-L-homocysteine + Ubiquinone-8 | cytosol | 2.1.1.64 | 1169401.3.2356_11.peg or 1169401.3.2356_11.peg | -
S-adenosylmethione,2-demthylmenaquinone methyltransferase (menaquinone 7) | S-Adenosyl-L-homocysteine + Menaquinol 7 + NADP+ → 2-Demethylmenaquinone 7 + S-Adenosyl-L-methionine + NADPH | cytosol | - | - | -
1,4-dihydroxy-2-naphthoate polyprenyltransferase | 2-Demethylmenaquinone 7 + CO2 + NADH + Diphosphate → 1,4-Dihydroxy-2-naphthoate + all-trans-Heptaprenyl diphosphate + NAD+ | cytosol | 2.5.1.74 | - | -
1,4-dihydroxy-2-naphthoate octaprenyltransferase | 1,4-Dihydroxy-2-naphthoate + all-trans-Octaprenyl diphosphate → 2-Demethylmenaquinone 8 + CO2 + H+ + Diphosphate | cytosol | - | 1169401.3.4236.peg | -
S-adenosylmethione:2-demthylmenaquinone methyltransferase (menaquinone 8) | 2-Demethylmenaquinone 8 + S-Adenosyl-L-methionine ⇌ S-Adenosyl-L-homocysteine + H+ + Menaquinone 8 | cytosol | - | 1169401.3.4102.peg | -
1,4-dihydroxy-2-naphthoate octaprenyltransferase | 1,4-Dihydroxy-2-naphthoate + H+ + all-trans-Octaprenyl diphosphate → 2-Demethylmenaquinol 8 + CO2 + Diphosphate | cytosol | 2.5.1.74 | - | -
S-adenosylmethione:2-demthylmenaquinole methyltransferase (menaquinone 8) | 2-Demethylmenaquinol 8 + S-Adenosyl-L-methionine → S-Adenosyl-L-homocysteine + H+ + Menaquinol 8 | cytosol | 2.1.1.163 | - | -
3-Dimethylubiquinonol 3-methyltransferase | 2-Octaprenyl-3-methyl-5-hydroxy-6-methoxy-1,4-benzoquinol + S-Adenosyl-L-methionine → S-Adenosyl-L-homocysteine + H+ + Ubiquinol-8 | cytosol | 2.1.1.64 | - | -
2-octaprenyl-6-hydroxyphenol methylase | 2-Octaprenyl-6-hydroxyphenol + S-Adenosyl-L-methionine → 2-Octaprenyl-6-methoxyphenol + S-Adenosyl-L-homocysteine + H+ | cytosol | 2.1.1.222, 2.1.1.64 | 1169401.3.2356_11.peg or 1169401.3.2356_11.peg | -
2-octaprenyl-6-methoxyphenol hydroxylase | 2-Octaprenyl-6-methoxyphenol + O2 → 2-Octaprenyl-6-methoxy-1,4-benzoquinone + H2O | cytosol | 1.14.13.- | 1169401.3.3011.peg | -
2-octaprenyl-6-methoxyphenol hydroxylase (anaerobic) | 2-Octaprenyl-6-methoxyphenol + 2 ATP + 3 H2O + NAD+ → 2-Octaprenyl-6-methoxy-1,4-benzoquinol + 2 ADP + 3 H+ + NADH + 2 phosphate | cytosol | 1.14.13.- | - | -
2-Octaprenyl-6-methoxy-benzoquinol methylase | 2-Octaprenyl-6-methoxy-1,4-benzoquinol + S-Adenosyl-L-methionine → 2-Octaprenyl-3-methyl-6-methoxy- 1,4-benzoquinol + S-Adenosyl-L-homocysteine + H+ | cytosol | 2.1.1.201 | - | -
2-Octaprenyl-3-methyl-6-methoxy-1,4-benzoquinol hydroxylase (anaerobic) | 2-Octaprenyl-3-methyl-6-methoxy- 1,4-benzoquinol + 2 ATP + 3 H2O + NAD+ → 2-Octaprenyl-3-methyl-5-hydroxy-6-methoxy-1,4-benzoquinol + 2 ADP + 3 H+ + NADH + 2 phosphate | cytosol | 1.14.13.- | - | -
Chorismate pyruvate lyase | chorismate → 4-hydroxybenzoate + Pyruvate | cytosol | 4.1.3.40 | 1169401.3.4353_1.peg | -
Hydroxybenzoate octaprenyltransferase | 4-hydroxybenzoate + all-trans-Octaprenyl diphosphate → 3-Octaprenyl-4-hydroxybenzoate + Diphosphate | cytosol | 2.5.1.39 | 1169401.3.4354_4.peg | -
Octaprenyl-hydroxybenzoate decarboxylase | 3-Octaprenyl-4-hydroxybenzoate + H+ → 2-Octaprenylphenol + CO2 | cytosol | 4.1.1.- | 1169401.3.4110_6.peg | -
2-Octaprenylphenol hydroxylase (anaerobic) | 2-Octaprenylphenol + 2 ATP + 3 H2O + NAD+ → 2-Octaprenyl-6-hydroxyphenol + 2 ADP + 3 H+ + NADH + 2 phosphate | cytosol | - | - | -
2 succinyl 6 hydroxy 2 4 cyclohexadiene 1 carboxylate synthase | 2-Oxoglutarate + H+ + Isochorismate ⇌ 2-Succinyl-6-hydroxy-2,4-cyclohexadiene-1-carboxylate + CO2 + Pyruvate | cytosol | 4.2.99.20, 2.2.1.9 | - | -
O-succinylbenzoate-CoA synthase | 2-Succinyl-6-hydroxy-2,4-cyclohexadiene-1-carboxylate → H2O + o-Succinylbenzoate | cytosol | 4.2.1.- | 1169401.3.2388.peg | -
o-succinylbenzoate-CoA ligase | ATP + CoA + o-Succinylbenzoate → AMP + Diphosphate + O-Succinylbenzoyl-CoA | cytosol | 6.2.1.26 | 1169401.3.2387.peg | -
1,4-dihydroxy-2-naphthoyl-CoA synthase | H+ + O-Succinylbenzoyl-CoA → 1,4-Dihydroxy-2-naphthoyl-CoA + H2O | cytosol | - | WKS_RS12110 or (WKS_RS01400 or WP_000102863.1) | -
1,4-dihydroxy-2-naphthoyl-CoA hydrolase | 1,4-Dihydroxy-2-naphthoyl-CoA + H2O → CoA + 1,4-Dihydroxy-2-naphthoate + H+ | cytosol | - | 1169401.3.1741.peg | -
naphthoate synthase | O-Succinylbenzoyl-CoA → CoA + 1,4-Dihydroxy-2-naphthoate | cytosol | 4.1.3.36 | 1169401.3.2389.peg | -
isochorismate synthase | chorismate ⇌ Isochorismate | cytosol | 5.4.99.6 | 1169401.3.2392.peg | -
2-succinyl-5-enolpyruvyl-6-hydroxy-3-cyclohexene-1-carboxylic-acid synthase | 2-Oxoglutarate + H+ + Isochorismate → 2-Succinyl-5-enolpyruvyl-6-hydroxy-3-cyclohexene-1-carboxylate + CO2 | cytosol | 2.2.1.9 | 1169401.3.2391.peg | -
2-succinyl-6-hydroxy-2,4-cyclohexadiene-1-carboxylate synthase | 2-Succinyl-5-enolpyruvyl-6-hydroxy-3-cyclohexene-1-carboxylate → 2-Succinyl-6-hydroxy-2,4-cyclohexadiene-1-carboxylate + Pyruvate | cytosol | 4.2.99.20 | 1169401.3.2390.peg | -

Subsystem: Ubiquinone and other terpenoid-quinone biosynthesis